SRR9220605.asm1 (Gibbons-Lab/2021_microbiome_course_data): Cell Envelope Biosynthesis
Organism: an organism or community that the file does not name
52 reactions and 37 genes.
The model file names no subsystems; reactions are grouped by the subsystem or pathway that their identifiers have in BiGG, VMH, KEGG or MetaCyc, so a group may be only a fragment of its pathway.

reaction | equation | compartment | EC | gene rule | PMID
3HAD80: 3-hydroxyacyl-[acyl-carrier-protein] dehydratase (n-C8:0) | (R)-3-Hydroxyoctanoyl-[acyl-carrier protein] → H2O + Trans-Oct-2-enoyl-[acyl-carrier protein] | cytosol | 2.3.1.-, 2.3.1.85, 2.3.1.86, 4.2.1.58, 4.2.1.59, 4.2.1.61 | k141_388_40 or k141_63_21 | -
EAR80x: Enoyl-[acyl-carrier-protein] reductase (NADH) (n-C8:0) | H+ + NADH + Trans-Oct-2-enoyl-[acyl-carrier protein] → NAD+ + Octanoyl-ACP (n-C8:0ACP) | cytosol | 2.3.1.- | k141_259_101 | -
FA80ACPHi: Fatty-acyl-ACP hydrolase | H2O + Octanoyl-ACP (n-C8:0ACP) → Acyl carrier protein + H+ + Octanoate (n-C8:0) | cytosol | 3.1.2.21 | k141_324_5 | -
AACPS2: Acyl-[acyl-carrier-protein] synthetase  (n-C14:1) | Acyl carrier protein + ATP + Tetradecenoate (n-C14:1) → AMP + Diphosphate + Cis-tetradec-7-enoyl-[acyl-carrier protein] (n-C14:1) | cytosol | 6.2.1.20 | k141_93_168 or (k141_53_591 and k141_93_168) | -
FA141ACPHi: Fatty-acyl-ACP hydrolase | H2O + Cis-tetradec-7-enoyl-[acyl-carrier protein] (n-C14:1) → Acyl carrier protein + H+ + Tetradecenoate (n-C14:1) | cytosol | 3.1.2.14 | k141_324_5 | -
AACPS4: Acyl-[acyl-carrier-protein] synthetase  (n-C16:1) | Acyl carrier protein + ATP + Hexadecenoate (n-C16:1) → AMP + Cis-hexadec-9-enoyl-[acyl-carrier protein] (n-C16:1) + Diphosphate | cytosol | - | k141_93_168 or (k141_53_591 and k141_93_168) | -
FA161ACPHi: Fatty-acyl-ACP hydrolase | H2O + Cis-hexadec-9-enoyl-[acyl-carrier protein] (n-C16:1) → Acyl carrier protein + H+ + Hexadecenoate (n-C16:1) | cytosol | 3.1.2.14 | k141_324_5 | -
AACPS7: Acyl-[acyl-carrier-protein] synthetase  (n-C12:0) | Acyl carrier protein + ATP + Dodecanoate (n-C12:0) → AMP + Dodecanoyl-ACP (n-C12:0ACP) + Diphosphate | cytosol | 6.2.1. | k141_93_168 or (k141_53_591 and k141_93_168) | -
FA120ACPHi: Fatty-acyl-ACP hydrolase | Dodecanoyl-ACP (n-C12:0ACP) + H2O → Acyl carrier protein + Dodecanoate (n-C12:0) + H+ | cytosol | 3.1.2.21 | k141_324_5 | -
AACPS9: Acyl-[acyl-carrier-protein] synthetase  (n-C8:0) | Acyl carrier protein + ATP + Octanoate (n-C8:0) → AMP + Octanoyl-ACP (n-C8:0ACP) + Diphosphate | cytosol | 6.2.1. | k141_93_168 or (k141_53_591 and k141_93_168) | -
EAR80y: Enoyl-[acyl-carrier-protein] reductase (NADPH) (n-C8:0) | H+ + NADPH + Trans-Oct-2-enoyl-[acyl-carrier protein] → NADP+ + Octanoyl-ACP (n-C8:0ACP) | cytosol | 2.3.1.86 | k141_259_101 | -
ALAALAr: D-alanine-D-alanine ligase (reversible) | 2 D-Alanine + ATP ⇌ ADP + D-Alanyl-D-alanine + H+ + Phosphate | cytosol | 6.3.2.4 | k141_325_62 or k141_63_107 | -
UGMDDS: UDP-N-acetylmuramoyl-L-alanyl-D-glutamyl-meso-2,6-diaminopimeloyl-D-alanyl-D-alanine synthetase | D-Alanyl-D-alanine + ATP + UDP-N-acetylmuramoyl-L-alanyl-D-gamma-glutamyl-meso-2,6-diaminopimelate → ADP + H+ + Phosphate + UDP-N-acetylmuramoyl-L-alanyl-D-glutamyl-meso-2,6-diaminopimeloyl-D-alanyl-D-alanine | cytosol | 6.3.2.10 | k141_63_113 or k141_63_114 | -
PAPPT3: Phospho-N-acetylmuramoyl-pentapeptide-transferase (meso-2,6-diaminopimelate) | Undecaprenyl phosphate + UDP-N-acetylmuramoyl-L-alanyl-D-glutamyl-meso-2,6-diaminopimeloyl-D-alanyl-D-alanine → Undecaprenyl-diphospho-N-acetylmuramoyl-L-alanyl-D-glutamyl-meso-2,6-diaminopimeloyl-D-alanyl-D-alanine + UMP | cytosol | 2.7.8.13 | k141_63_112 | -
UAGPT3: UDP-N-acetylglucosamine-N-acetylmuramyl-(pentapeptide)pyrophosphoryl-undecaprenol N-acetylglucosamine transferase | UDP-N-acetyl-D-glucosamine + Undecaprenyl-diphospho-N-acetylmuramoyl-L-alanyl-D-glutamyl-meso-2,6-diaminopimeloyl-D-alanyl-D-alanine → H+ + Undecaprenyl-diphospho-N-acetylmuramoyl-(N-acetylglucosamine)-L-ala-D-glu-meso-2,6-diaminopimeloyl-D-ala-D-ala + UDP | cytosol | 2.4.1.227 | k141_63_109 | -
FACOAL100t2pp: Fatty-acid-CoA ligase (decanoate transport via vectoral Co-A coupling) | ATP [cytosol] + CoA [cytosol] + Decanoate (n-C10:0) [periplasm] + H+ [periplasm] → AMP [cytosol] + Decanoyl-CoA (n-C10:0CoA) [cytosol] + H+ [cytosol] + Diphosphate [cytosol] | several | - | k141_132_413 or k141_390_88 or k141_53_191 | -
FACOAE100: Fatty-acid-CoA thioesterase (decanoate) | Decanoyl-CoA (n-C10:0CoA) + H2O → CoA + Decanoate (n-C10:0) + H+ | cytosol | 3.1.2.2 | k141_324_62 | -
FACOAL120t2pp: Fatty-acid-CoA ligase (dodecanoate transport via vectoral Co-A coupling) | ATP [cytosol] + CoA [cytosol] + Dodecanoate (n-C12:0) [periplasm] + H+ [periplasm] → AMP [cytosol] + Dodecanoyl-CoA (n-C12:0CoA) [cytosol] + H+ [cytosol] + Diphosphate [cytosol] | several | - | k141_132_413 or k141_390_88 or k141_53_191 | -
FACOAE120: Fatty-acid-CoA thioesterase (dodecanoate) | Dodecanoyl-CoA (n-C12:0CoA) + H2O → CoA + Dodecanoate (n-C12:0) + H+ | cytosol | 3.1.2.2 | k141_324_62 | -
FACOAL140t2pp: Fatty-acid-CoA ligase (tetradecanoate transport via vectoral Co-A coupling) | ATP [cytosol] + CoA [cytosol] + H+ [periplasm] + Tetradecanoate (n-C14:0) [periplasm] → AMP [cytosol] + H+ [cytosol] + Diphosphate [cytosol] + Tetradecanoyl-CoA (n-C14:0CoA) [cytosol] | several | - | k141_132_413 or k141_390_88 or k141_53_191 | -
FACOAE140: Fatty-acid-CoA thioesterase (tetradecanoate) | H2O + Tetradecanoyl-CoA (n-C14:0CoA) → CoA + H+ + Tetradecanoate (n-C14:0) | cytosol | 3.1.2.2 | k141_324_62 | -
FACOAL141t2pp: Fatty-acid-CoA ligase (tetradecenoate transport via vectoral Co-A coupling) | ATP [cytosol] + CoA [cytosol] + H+ [periplasm] + Tetradecenoate (n-C14:1) [periplasm] → AMP [cytosol] + H+ [cytosol] + Diphosphate [cytosol] + Tetradecenoyl-CoA (n-C14:1CoA) [cytosol] | several | - | k141_132_413 or k141_390_88 or k141_53_191 | -
FACOAE141: Fatty-acid-CoA thioesterase (tetradecenoate) | H2O + Tetradecenoyl-CoA (n-C14:1CoA) → CoA + H+ + Tetradecenoate (n-C14:1) | cytosol | - | k141_324_62 | -
FACOAL160t2pp: Fatty-acid-CoA ligase (hexadecanoate transport via vectoral Co-A coupling) | ATP [cytosol] + CoA [cytosol] + H+ [periplasm] + Hexadecanoate (n-C16:0) [periplasm] → AMP [cytosol] + H+ [cytosol] + Palmitoyl-CoA (n-C16:0CoA) [cytosol] + Diphosphate [cytosol] | several | - | k141_132_413 or k141_390_88 or k141_53_191 | -
FACOAE160: Fatty-acid-CoA thioesterase (hexadecanoate) | H2O + Palmitoyl-CoA (n-C16:0CoA) → CoA + H+ + Hexadecanoate (n-C16:0) | cytosol | 3.1.2.2, 3.1.2.22 | k141_324_62 | -
FACOAL161t2pp: Fatty-acid-CoA ligase (hexadecenoate transport via vectoral Co-A coupling) | ATP [cytosol] + CoA [cytosol] + H+ [periplasm] + Hexadecenoate (n-C16:1) [periplasm] → AMP [cytosol] + H+ [cytosol] + Hexadecenoyl-CoA (n-C16:1CoA) [cytosol] + Diphosphate [cytosol] | several | - | k141_132_413 or k141_390_88 or k141_53_191 | -
FACOAE161: Fatty-acid-CoA thioesterase (hexadecenoate) | H2O + Hexadecenoyl-CoA (n-C16:1CoA) → CoA + H+ + Hexadecenoate (n-C16:1) | cytosol | - | k141_324_62 | -
FACOAL180t2pp: Fatty-acid-CoA ligase (octadecanoate transport via vectoral Co-A coupling) | ATP [cytosol] + CoA [cytosol] + H+ [periplasm] + Octadecanoate (n-C18:0) [periplasm] → AMP [cytosol] + H+ [cytosol] + Diphosphate [cytosol] + Stearoyl-CoA (n-C18:0CoA) [cytosol] | several | - | k141_132_413 or k141_390_88 or k141_53_191 | -
FACOAE180: Fatty-acid-CoA thioesterase (octadecanoate) | H2O + Stearoyl-CoA (n-C18:0CoA) → CoA + H+ + Octadecanoate (n-C18:0) | cytosol | 3.1.2.2 | k141_324_62 | -
FACOAL181t2pp: Fatty-acid-CoA ligase (octadecenoate transport via vectoral Co-A coupling) | ATP [cytosol] + CoA [cytosol] + H+ [periplasm] + Octadecenoate (n-C18:1) [periplasm] → AMP [cytosol] + H+ [cytosol] + Octadecenoyl-CoA (n-C18:1CoA) [cytosol] + Diphosphate [cytosol] | several | - | k141_132_413 or k141_390_88 or k141_53_191 | -
FACOAE181: Fatty-acid-CoA thioesterase (octadecenoate) | H2O + Octadecenoyl-CoA (n-C18:1CoA) → CoA + H+ + Octadecenoate (n-C18:1) | cytosol | - | k141_324_62 | -
FACOAL60t2pp: Fatty-acid-CoA ligase (hexanoate transport via vectoral Co-A coupling) | ATP [cytosol] + CoA [cytosol] + H+ [periplasm] + Hexanoate (n-C6:0) [periplasm] → AMP [cytosol] + H+ [cytosol] + Hexanoyl-CoA (n-C6:0CoA) [cytosol] + Diphosphate [cytosol] | several | - | k141_132_413 or k141_390_88 or k141_53_191 | -
FACOAE60: Fatty-acid-CoA thioesterase (hexanoate) | H2O + Hexanoyl-CoA (n-C6:0CoA) → CoA + H+ + Hexanoate (n-C6:0) | cytosol | - | k141_324_62 | -
FACOAL80t2pp: Fatty-acid-CoA ligase (octanoate transport via vectoral Co-A coupling) | ATP [cytosol] + CoA [cytosol] + H+ [periplasm] + Octanoate (n-C8:0) [periplasm] → AMP [cytosol] + H+ [cytosol] + Octanoyl-CoA (n-C8:0CoA) [cytosol] + Diphosphate [cytosol] | several | - | k141_132_413 or k141_390_88 or k141_53_191 | -
FACOAE80: Fatty-acid-CoA thioesterase (octanoate) | H2O + Octanoyl-CoA (n-C8:0CoA) → CoA + H+ + Octanoate (n-C8:0) | cytosol | - | k141_324_62 | -
G1PACT: Glucosamine-1-phosphate N-acetyltransferase | Acetyl-CoA + D-Glucosamine 1-phosphate → N-Acetyl-D-glucosamine 1-phosphate + CoA + H+ | cytosol | 2.3.1.157, 2.3.1.4 | k141_393_249 | -
UAGDP: UDP-N-acetylglucosamine diphosphorylase | N-Acetyl-D-glucosamine 1-phosphate + H+ + UTP → Diphosphate + UDP-N-acetyl-D-glucosamine | cytosol | 2.7.7.23 | k141_393_249 | -
UAGCVT: UDP-N-acetylglucosamine 1-carboxyvinyltransferase | Phosphoenolpyruvate + UDP-N-acetyl-D-glucosamine → Phosphate + UDP-N-acetyl-3-O-(1-carboxyvinyl)-D-glucosamine | cytosol | 2.5.1.7 | k141_260_88 | -
UAPGR: UDP-N-acetylenolpyruvoylglucosamine reductase | H+ + NADPH + UDP-N-acetyl-3-O-(1-carboxyvinyl)-D-glucosamine → NADP+ + UDP-N-acetylmuramate | cytosol | 1.3.1.98 | k141_357_1 or k141_53_791 | -
UAMAS: UDP-N-acetylmuramoyl-L-alanine synthetase | L-Alanine + ATP + UDP-N-acetylmuramate → ADP + H+ + Phosphate + UDP-N-acetylmuramoyl-L-alanine | cytosol | 6.3.2.8 | k141_232_94 or k141_63_108 | -
UAMAGS: UDP-N-acetylmuramoyl-L-alanyl-D-glutamate synthetase | ATP + D-Glutamate + UDP-N-acetylmuramoyl-L-alanine → ADP + H+ + Phosphate + UDP-N-acetylmuramoyl-L-alanyl-D-glutamate | cytosol | 6.3.2.9 | k141_63_111 | -
UAAGDS: UDP-N-acetylmuramoyl-L-alanyl-D-glutamyl-meso-2,6-diaminopimelate synthetase | Meso-2,6-Diaminoheptanedioate + ATP + UDP-N-acetylmuramoyl-L-alanyl-D-glutamate → ADP + H+ + Phosphate + UDP-N-acetylmuramoyl-L-alanyl-D-gamma-glutamyl-meso-2,6-diaminopimelate | cytosol | 6.3.2.13 | k141_63_114 | -
GALUi: UTP-glucose-1-phosphate uridylyltransferase (irreversible) | D-Glucose 1-phosphate + H+ + UTP → Diphosphate + UDPglucose | cytosol | 2.7.7.64, 2.7.7.9 | k141_259_40 or k141_53_399 or (k141_259_40 and k141_53_396) | -
GF6PTA: Glutamine-fructose-6-phosphate transaminase | D-Fructose 6-phosphate + L-Glutamine → D-Glucosamine 6-phosphate + L-Glutamate | cytosol | 2.6.1.16 | k141_393_248 | -
PGAMT: Phosphoglucosamine mutase | D-Glucosamine 1-phosphate ⇌ D-Glucosamine 6-phosphate | cytosol | 5.4.2.10 | k141_260_73 | -
GLUR: Glutamate racemase | D-Glutamate ⇌ L-Glutamate | cytosol | 5.1.1.3 | k141_191_1 | -
MI1PP: Myo-inositol 1-phosphatase | H2O + 1D-myo-Inositol 1-phosphate → Myo-Inositol + Phosphate | cytosol | 3.1.3.25 | k141_232_79 or k141_330_66 | -
UDCPDP: Undecaprenyl-diphosphatase | H2O + Undecaprenyl diphosphate → H+ + Phosphate + Undecaprenyl phosphate | cytosol | - | k141_250_3 or k141_259_89 or k141_342_29 | -
UDCPDPex: Undecaprenyl-diphosphatase (periplasm) | H2O + Undecaprenyl diphosphate → H+ + Phosphate + Undecaprenyl phosphate | extracellular space | - | k141_342_29 | -
GDPMNH: GDP-mannose mannosyl hydrolase | GDP-D-mannose + H2O → GDP + H+ + D-Mannose | cytosol | - | k141_53_387 | -
GDPMNP: GDP-mannose phyrophosphatase | GDP-D-mannose + H2O → GMP + 2 H+ + D-Mannose 1-phosphate | cytosol | 3.6.1.-, 3.6.1.21 | k141_53_15 | -
MAN1PT2: Mannose-1-phosphate guanylyltransferase (GDP) | GDP + H+ + D-Mannose 1-phosphate → GDP-D-mannose + Phosphate | cytosol | 2.7.7.22 | k141_53_389 or k141_53_399 | -